R. opacus PD630 (LBLQMM/RhodococcusGSM): Energy Metabolism
Organism: an organism or community that the file does not name
10 reactions and 14 genes.
The model file names no subsystems; reactions are grouped by the subsystem or pathway that their identifiers have in BiGG, VMH, KEGG or MetaCyc, so a group may be only a fragment of its pathway.

reaction | equation | compartment | EC | gene rule | PMID
Flavodoxin : nadp reductase | 2 Flavodoxin reduced + H+ + NADH + 2 NADP+ ⇌ 2 Flavodoxin semi oxidized + NAD+ + 2 NADPH | cytosol | - | WP_005239112.1 | -
Succinate dehydrogenase cytochrome b | FADH2 + Ubiquinone → FAD + Ubiquinol | cytosol | - | WP_005239484.1 | -
Menaquinone cytochrome oxidoreductase (periplasmic) 3 proton translocated / 2e- | H+ [cytosol] + Menaquinol 8 [cytosol] + 2 Ferricytochrome c [cytosol] → Menaquinone 8 [cytosol] + 3 H+ [periplasm] + 2 Ferrocytochrome C [cytosol] | several | - | WP_005238365.1 or WP_005245019.1 | -
Menaquinone:FAD oxidoreductase | FADH2 + Menaquinone 8 → FAD + Menaquinol 8 | cytosol | - | WP_005238278.1 or WP_005240334.1 or (WP_005238278.1 and WP_005240335.1) | -
Hydrogenase (menaquinone8: 2 protons) | 2 H+ [cytosol] + H2 [cytosol] + Menaquinone 8 [cytosol] → Menaquinol 8 [cytosol] + 2 H+ [extracellular space] | several | - | WP_005244676.1 or (WP_005244676.1 and WP_005244678.1) or (WP_005244642.1 and WP_005244670.1 and WP_005244678.1 and WP_005246900.1) | -
Ferredoxin : nadp reductase | H+ + NADH + 2 NADP+ + Ferredoxin (reduced form 4:2) → NAD+ + 2 NADPH + Ferredoxin (oxidized form 4:2) | cytosol | - | WP_005239112.1 | -
Ferredoxin NADPH linked hydrogenase | 2 H2 + NADP+ + Ferredoxin (oxidized form 4:2) ⇌ 3 H+ + NADPH + Ferredoxin (reduced form 4:2) | cytosol | - | - | -
NAD:FAD oxidoreductase | FADH2 + 2 NAD+ + Ferredoxin (reduced form 4:2) ⇌ FAD + 2 NADH + Ferredoxin (oxidized form 4:2) | cytosol | - | WP_005240334.1 or WP_005240335.1 | -
Rubredoxin oxidoreductase | NADH + 2 Rubredoxin oxidized → H+ + NAD+ + 2 Rubredoxin reduced | cytosol | - | WP_005241076.1 or (WP_005241076.1 and WP_005251084.1) | -
Rubredoxin oxygen reductase | 4 H+ + O2 + 4 Rubredoxin reduced → 2 H2O + 4 Rubredoxin oxidized | cytosol | - | WP_005251084.1 | -